One subsystem of GCA_051201525.1 (dienerlab/2026_strain_course), a genome-scale metabolic model of an organism or community that the file does not name: 5 reactions and 6 genes.

- H2O + 2 ATP + L-Glutamine + H2CO3 → Phosphate + 2 H+ + 2 ADP + L-Glutamate + Carbamoylphosphate in the cytosol. hydrogen-carbonate:L-glutamine amido-ligase (ADP-forming, carbamate-phosphorylating) (EC 6.3.5.5), encoded by CP170812_1_719 and CP170812_1_720.
- Carbamoylphosphate + Ornithine → Phosphate + H+ + Citrulline in the cytosol. Carbamoyl-phosphate:L-ornithine carbamoyltransferase (EC 2.1.3.3), encoded by CP170812_1_178 or CP170812_1_2797.
- ATP + L-Aspartate + Citrulline → PPi + 2 H+ + AMP + L-Argininosuccinate in the cytosol. L-Citrulline:L-aspartate ligase (AMP-forming) (EC 6.3.4.5), encoded by CP170812_1_184.
- L-Argininosuccinate ⇌ Fumarate + L-Arginine in the cytosol. 2-(Nomega-L-arginino)succinate arginine-lyase (fumarate-forming) (EC 4.3.2.1), encoded by CP170812_1_183.
- 2 ATP + NH3 + H2CO3 → Phosphate + 2 H+ + 2 ADP + Carbamoylphosphate in the cytosol. rxn07456 (EC 6.3.5.5), encoded by CP170812_1_719 and CP170812_1_720.

Genes: CP170812_1_719, CP170812_1_720, CP170812_1_183, CP170812_1_178, CP170812_1_2797, CP170812_1_184

Subsystem: L-arginine biosynthesis IV (archaebacteria)